# Biosynthesis of secondary metabolites - Paenibacillus albicereus (part 3 of 3)
KEGG pathway palr01110
Organism: Paenibacillus albicereus (Prokaryotes > Bacteria > Bacilli > Paenibacillus)
Derived from the reference map by orthology, which does not show that the pathway is active here.

Further reactions
* Phosphatidate <=> CDP-diacylglycerol. CTP + Phosphatidate <=> Diphosphate + CDP-diacylglycerol (R01799, EC 2.7.7.41). Catalysed by phosphatidate cytidylyltransferase: HGI30_12240.
* Phosphatidate <=> 1-Acyl-sn-glycerol 3-phosphate. Phosphatidate + CoA <=> 1-Acyl-sn-glycerol 3-phosphate + Acyl-CoA (R02241, EC 2.3.1.51). Catalysed by 1-acyl-sn-glycerol-3-phosphate acyltransferase: HGI30_09990.
* 1,2-Diacyl-sn-glycerol <=> Phosphatidate. ATP + 1,2-Diacyl-sn-glycerol <=> ADP + Phosphatidate (R02240, EC 2.7.1.107). Catalysed by diacylglycerol kinase (ATP): HGI30_19755.
* ADP <=> ATP. ATP + NDP <=> ADP + Nucleoside triphosphate (R00331, EC 2.7.4.6). Catalysed by nucleoside-diphosphate kinase: ndk (HGI30_10130), ndk (HGI30_11350).
* L-Ornithine <=> L-Glutamate 5-semialdehyde. L-Ornithine + 2-Oxoglutarate <=> L-Glutamate 5-semialdehyde + L-Glutamate (R00667, EC 2.6.1.13). Catalysed by ornithine--oxo-acid transaminase: rocD (HGI30_18770).
* L-Glutamate 5-semialdehyde <=> L-Glutamyl 5-phosphate. L-Glutamate 5-semialdehyde + Orthophosphate + NADP+ <=> L-Glutamyl 5-phosphate + NADPH + H+ (R03313, EC 1.2.1.41). Catalysed by glutamate-5-semialdehyde dehydrogenase: HGI30_10470.
* N-Acetyl-L-glutamate 5-semialdehyde <=> N-Acetyl-L-glutamate 5-phosphate. N-Acetyl-L-glutamate 5-semialdehyde + Orthophosphate + NADP+ <=> N-Acetyl-L-glutamate 5-phosphate + NADPH + H+ (R03443, EC 1.2.1.38). Catalysed by N-acetyl-gamma-glutamyl-phosphate reductase: argC (HGI30_21015).
* S-Adenosylmethioninamine + Putrescine <=> Spermidine. S-Adenosylmethioninamine + Putrescine <=> 5'-Methylthioadenosine + Spermidine (R01920, EC 2.5.1.16). Catalysed by spermidine synthase: speE (HGI30_01180).
* sn-Glycerol 3-phosphate <=> Glycerone phosphate. sn-Glycerol 3-phosphate + NAD+ <=> Glycerone phosphate + NADH + H+ (R00842, EC 1.1.1.94). Catalysed by glycerol-3-phosphate dehydrogenase (NAD(P)+): HGI30_10025.
* sn-Glycerol 3-phosphate <=> Glycerone phosphate. sn-Glycerol 3-phosphate + NADP+ <=> Glycerone phosphate + NADPH + H+ (R00844, EC 1.1.1.94). Catalysed by glycerol-3-phosphate dehydrogenase (NAD(P)+): HGI30_10025.
* sn-Glycerol 3-phosphate <=> Glycerone phosphate. sn-Glycerol 3-phosphate + FAD <=> Glycerone phosphate + FADH2 (R00848, EC 1.1.5.3). Catalysed by glycerol-3-phosphate dehydrogenase: HGI30_05335.
* sn-Glycerol 3-phosphate <=> 1-Acyl-sn-glycerol 3-phosphate. Acyl phosphate + sn-Glycerol 3-phosphate <=> 1-Acyl-sn-glycerol 3-phosphate + Orthophosphate (R12241, EC 2.3.1.275). Catalysed by acyl phosphate:glycerol-3-phosphate acyltransferase: plsY (HGI30_10020).
* D-Ribulose 5-phosphate <=> D-Xylulose 5-phosphate (R01529, EC 5.1.3.1). Catalysed by ribulose-phosphate 3-epimerase: HGI30_12905.
* 2-Polyprenyl-6-methoxy-1,4-benzoquinone <=> 2-Polyprenyl-3-methyl-6-methoxy-1,4-benzoquinone. 2-Polyprenyl-6-methoxy-1,4-benzoquinone + S-Adenosyl-L-methionine <=> 2-Polyprenyl-3-methyl-6-methoxy-1,4-benzoquinone + S-Adenosyl-L-homocysteine (R08774). Catalysed by demethylmenaquinone methyltransferase / 2-methoxy-6-polyprenyl-1,4-benzoquinol methylase: HGI30_10105.
* D-Fructose 6-phosphate <=> D-Fructose 1,6-bisphosphate. ATP + D-Fructose 6-phosphate <=> ADP + D-Fructose 1,6-bisphosphate (R00756, EC 2.7.1.11). Catalysed by 6-phosphofructokinase 1: pfkA (HGI30_08475).
* D-Fructose 1,6-bisphosphate <=> Glycerone phosphate + D-Glyceraldehyde 3-phosphate (R01068, EC 4.1.2.13). Catalysed by fructose-bisphosphate aldolase, class I: HGI30_11285; fructose-bisphosphate aldolase, class II: HGI30_22780.
* D-Glyceraldehyde 3-phosphate <=> Glycerone phosphate (R01015, EC 5.3.1.1). Catalysed by triosephosphate isomerase (TIM): HGI30_01480.
* D-Glyceraldehyde 3-phosphate <=> 3-Phospho-D-glyceroyl phosphate. D-Glyceraldehyde 3-phosphate + Orthophosphate + NAD+ <=> 3-Phospho-D-glyceroyl phosphate + NADH + H+ (R01061, EC 1.2.1.12). Catalysed by glyceraldehyde 3-phosphate dehydrogenase (phosphorylating): gap (HGI30_01470), HGI30_20725.
* D-Glyceraldehyde 3-phosphate + D-Fructose 6-phosphate <=> D-Erythrose 4-phosphate + D-Xylulose 5-phosphate. D-Fructose 6-phosphate + D-Glyceraldehyde 3-phosphate <=> D-Erythrose 4-phosphate + D-Xylulose 5-phosphate (R01067, EC 2.2.1.1). Catalysed by transketolase: tkt (HGI30_06740).
* D-Glyceraldehyde 3-phosphate + Sedoheptulose 7-phosphate <=> D-Xylulose 5-phosphate + D-Ribose 5-phosphate. Sedoheptulose 7-phosphate + D-Glyceraldehyde 3-phosphate <=> D-Ribose 5-phosphate + D-Xylulose 5-phosphate (R01641, EC 2.2.1.1). Catalysed by transketolase: tkt.
* D-Ribose 5-phosphate <=> 5-Phospho-alpha-D-ribose 1-diphosphate. ATP + D-Ribose 5-phosphate <=> AMP + 5-Phospho-alpha-D-ribose 1-diphosphate (R01049, EC 2.7.6.1). Catalysed by ribose-phosphate pyrophosphokinase: HGI30_01410, HGI30_03535.
* D-Ribose 5-phosphate <=> D-Ribulose 5-phosphate (R01056, EC 5.3.1.6). Catalysed by ribose 5-phosphate isomerase A: rpiA (HGI30_21750).
* D-Glyceraldehyde 3-phosphate + Sedoheptulose 7-phosphate <=> D-Erythrose 4-phosphate + D-Fructose 6-phosphate. Sedoheptulose 7-phosphate + D-Glyceraldehyde 3-phosphate <=> D-Erythrose 4-phosphate + D-Fructose 6-phosphate (R08575, EC 2.2.1.2). Catalysed by transaldolase: fsa (HGI30_06660).
* D-Fructose 6-phosphate <=> D-Fructose 1,6-bisphosphate. D-Fructose 1,6-bisphosphate + H2O <=> D-Fructose 6-phosphate + Orthophosphate (R00762, EC 3.1.3.11). Catalysed by fructose-1,6-bisphosphatase II: glpX (HGI30_20730).
* L-2-Aminoadipate <=> 2-Oxoadipate. L-2-Aminoadipate + 2-Oxoglutarate <=> 2-Oxoadipate + L-Glutamate (R01939, EC 2.6.1.39). Catalysed by 2-aminoadipate transaminase: HGI30_17475.
* 2-Oxoadipate <=> Glutaryl-CoA. 2-Oxoadipate + CoA + NAD+ <=> Glutaryl-CoA + CO2 + NADH + H+ (R01933, EC 1.2.1.-). Catalysed by dihydrolipoyl dehydrogenase: lpdA; 2-oxoglutarate dehydrogenase E2 component (dihydrolipoamide succinyltransferase): odhB.
* Deacetylcephalosporin C <=> Cephalosporin C. Cephalosporin C + H2O <=> Deacetylcephalosporin C + Acetate (R03062, EC 3.1.1.41). Catalysed by cephalosporin-C deacetylase: HGI30_02375, HGI30_04890.
* Indole <=> L-Tryptophan. L-Serine + Indole <=> L-Tryptophan + H2O (R00674, EC 4.2.1.20). Catalysed by tryptophan synthase alpha chain: HGI30_05230, HGI30_10180; tryptophan synthase beta chain: trpB.
* S-Adenosyl-L-methionine <=> S-Adenosylmethioninamine. S-Adenosyl-L-methionine + H+ <=> S-Adenosylmethioninamine + CO2 (R00178, EC 4.1.1.50). Catalysed by S-adenosylmethionine decarboxylase: HGI30_16205, speD (HGI30_18820).
* L-Arginine <=> Urea + L-Ornithine. L-Arginine + H2O <=> L-Ornithine + Urea (R00551, EC 3.5.3.1). Catalysed by arginase: rocF (HGI30_18765).
* L-Arginine <=> Agmatine. L-Arginine <=> Agmatine + CO2 (R00566, EC 4.1.1.19). Catalysed by arginine decarboxylase: HGI30_13205.
* Agmatine <=> Putrescine. Agmatine + H2O <=> Putrescine + Urea (R01157, EC 3.5.3.11). Catalysed by agmatinase: speB (HGI30_01185).
* Prephenate <=> 3-(4-Hydroxyphenyl)pyruvate. Prephenate + NAD+ <=> 3-(4-Hydroxyphenyl)pyruvate + CO2 + NADH + H+ (R01728, EC 1.3.1.12). Catalysed by prephenate dehydrogenase: HGI30_10190.
* Isocitrate <=> Oxalosuccinate. Isocitrate + NADP+ <=> Oxalosuccinate + NADPH + H+ (R01899, EC 1.1.1.42). Catalysed by isocitrate dehydrogenase: icd (HGI30_16400).
* Oxalosuccinate <=> 2-Oxoglutarate. Oxalosuccinate <=> 2-Oxoglutarate + CO2 (R00268, EC 1.1.1.42). Catalysed by isocitrate dehydrogenase: icd.
* (S)-Malate <=> Oxaloacetate. (S)-Malate + Quinone <=> Oxaloacetate + Hydroquinone (R00361, EC 1.1.5.4). Catalysed by malate dehydrogenase (quinone): HGI30_13450.
* (S)-Malate <=> Fumarate. (S)-Malate <=> Fumarate + H2O (R01082, EC 4.2.1.2). Catalysed by fumarate hydratase, class II: fumC (HGI30_20535).
* D-Glucose 1-phosphate <=> alpha-D-Glucose 6-phosphate (R00959, EC 5.4.2.2). Catalysed by phosphoglucomutase: HGI30_21250.
* alpha-D-Glucose 6-phosphate <=> beta-D-Glucose 6-phosphate (R02739, EC 5.3.1.9). Catalysed by glucose-6-phosphate isomerase: HGI30_06770.
* beta-D-Glucose 6-phosphate <=> D-Glucono-1,5-lactone 6-phosphate. beta-D-Glucose 6-phosphate + NADP+ <=> D-Glucono-1,5-lactone 6-phosphate + NADPH + H+ (R02736, EC 1.1.1.363, 1.1.1.49). Catalysed by glucose-6-phosphate 1-dehydrogenase: HGI30_06500.
* D-Glucono-1,5-lactone 6-phosphate <=> 6-Phospho-D-gluconate. D-Glucono-1,5-lactone 6-phosphate + H2O <=> 6-Phospho-D-gluconate (R02035, EC 3.1.1.31). Catalysed by 6-phosphogluconolactonase: HGI30_05105, HGI30_11685.
* 6-Phospho-D-gluconate <=> D-Ribulose 5-phosphate. 6-Phospho-D-gluconate + NADP+ <=> D-Ribulose 5-phosphate + CO2 + NADPH + H+ (R01528, EC 1.1.1.44). Catalysed by 6-phosphogluconate dehydrogenase: gndA (HGI30_13180).
* 6-Phospho-D-gluconate <=> D-Ribulose 5-phosphate. 6-Phospho-D-gluconate + NAD+ <=> D-Ribulose 5-phosphate + CO2 + NADH + H+ (R10221, EC 1.1.1.343). Catalysed by 6-phosphogluconate dehydrogenase: gndA.
* beta-D-Glucose 6-phosphate <=> D-Glucono-1,5-lactone 6-phosphate. beta-D-Glucose 6-phosphate + NAD+ <=> D-Glucono-1,5-lactone 6-phosphate + NADH + H+ (R10907, EC 1.1.1.363). Catalysed by glucose-6-phosphate 1-dehydrogenase: HGI30_06500.
* alpha-D-Glucose 6-phosphate <=> beta-D-Fructose 6-phosphate (R02740, EC 5.3.1.9). Catalysed by glucose-6-phosphate isomerase: HGI30_06770.
* alpha-D-Glucose 6-phosphate <=> D-Fructose 6-phosphate (R13199, EC 5.3.1.9). Catalysed by glucose-6-phosphate isomerase: HGI30_06770.
* D-Glucose 1-phosphate <=> D-Glucose 6-phosphate (R08639, EC 5.4.2.2). Catalysed by phosphoglucomutase: HGI30_21250.
* D-Glucose 6-phosphate <=> D-Glucose. ATP + D-Glucose <=> ADP + D-Glucose 6-phosphate (R00299, EC 2.7.1.2). Catalysed by glucokinase: HGI30_01425, HGI30_03940, HGI30_19575.
* D-Gluconic acid <=> 6-Phospho-D-gluconate. ATP + D-Gluconic acid <=> ADP + 6-Phospho-D-gluconate (R01737, EC 2.7.1.12). Catalysed by gluconokinase: HGI30_13185.
* D-Glucose 6-phosphate <=> D-Fructose 6-phosphate (R00771, EC 5.3.1.9). Catalysed by glucose-6-phosphate isomerase: HGI30_06770.
* 1D-myo-Inositol 3-phosphate <=> myo-Inositol. 1D-myo-Inositol 3-phosphate + H2O <=> myo-Inositol + Orthophosphate (R01187, EC 3.1.3.25). Catalysed by myo-inositol-1(or 4)-monophosphatase: HGI30_19360, HGI30_20295.
* 2-Deoxystreptamine <=> 2'-N-Acetylparomamine. UDP-N-acetyl-alpha-D-glucosamine + 2-Deoxystreptamine <=> UDP + 2'-N-Acetylparomamine (R08894, EC 2.4.1.283). Catalysed by 2-deoxystreptamine N-acetyl-D-glucosaminyltransferase / 2-deoxystreptamine glucosyltransferase: HGI30_01160.
* 2-Deoxystreptamine <=> 2'-Deamino-2'-hydroxyparomamine. UDP-glucose + 2-Deoxystreptamine <=> UDP + 2'-Deamino-2'-hydroxyparomamine (R10096, EC 2.4.1.284). Catalysed by 2-deoxystreptamine N-acetyl-D-glucosaminyltransferase / 2-deoxystreptamine glucosyltransferase: HGI30_01160.
* Starch <=> Maltose + Dextrin. Starch <=> Dextrin + Maltose (R02112, EC 3.2.1.1, 3.2.1.133). Catalysed by alpha-amylase: HGI30_20170, HGI30_22205; cyclomaltodextrinase / maltogenic alpha-amylase / neopullulanase: HGI30_05640.
* Maltodextrin <=> Maltose. Maltodextrin + H2O <=> Maltose (R11262, EC 3.2.1.1, 3.2.1.133). Catalysed by alpha-amylase: HGI30_20170, HGI30_22205; cyclomaltodextrinase / maltogenic alpha-amylase / neopullulanase: HGI30_05640.
* L-Homoserine <=> O-Succinyl-L-homoserine. Succinyl-CoA + L-Homoserine <=> CoA + O-Succinyl-L-homoserine (R01777, EC 2.3.1.46). Catalysed by homoserine O-acetyltransferase/O-succinyltransferase: HGI30_04070; homoserine O-succinyltransferase/O-acetyltransferase: metA (HGI30_17675).
* O-Succinyl-L-homoserine <=> Succinate + L-Cystathionine. O-Succinyl-L-homoserine + L-Cysteine <=> L-Cystathionine + Succinate (R03260, EC 2.5.1.48). Catalysed by cystathionine gamma-synthase: HGI30_17670.
* Succinate <=> Succinyl-CoA. ATP + Succinate + CoA <=> ADP + Orthophosphate + Succinyl-CoA (R00405, EC 6.2.1.5). Catalysed by succinyl-CoA synthetase alpha subunit: sucD (HGI30_12480); succinyl-CoA synthetase beta subunit: sucC (HGI30_12485).
* Succinate <=> Fumarate. Quinone + Succinate <=> Hydroquinone + Fumarate (R02164, EC 1.3.5.1). Catalysed by succinate dehydrogenase flavoprotein subunit: sdhA (HGI30_17740); succinate dehydrogenase iron-sulfur subunit: sdhB (HGI30_17735); succinate dehydrogenase cytochrome b subunit: HGI30_17745.
* L-Threonine <=> 2-Oxobutanoate. L-Threonine <=> 2-Oxobutanoate + Ammonia (R00996, EC 4.3.1.19). Catalysed by threonine dehydratase: ilvA.
* Penicillin <=> 6-Aminopenicillanate. Penicillin + H2O <=> Carboxylate + 6-Aminopenicillanate (R02170, EC 3.5.1.11). Catalysed by penicillin V amidase: HGI30_20340.
* Fe-coproporphyrin III <=> Coproporphyrin III. Fe-coproporphyrin III + 2 H+ <=> Coproporphyrin III + Fe2+ (R11329, EC 4.99.1.9). Catalysed by protoporphyrin/coproporphyrin ferrochelatase: HGI30_08415.
* Aminofructose 6-phosphate <=> Iminoerythrose 4-phosphate. Aminofructose 6-phosphate + D-Ribose 5-phosphate <=> Iminoerythrose 4-phosphate + Sedoheptulose 7-phosphate (R06590, EC 2.2.1.1). Catalysed by transketolase: tkt.
* 4,4'-Diaponeurosporene <=> 4,4'-Diaponeurosporenic acid. 4,4'-Diaponeurosporene + 3 Reduced acceptor + 3 Oxygen <=> 4,4'-Diaponeurosporenic acid + 3 Acceptor + 4 H2O (R07654). Catalysed by diapolycopene oxygenase: crtI (HGI30_11850), crtI (HGI30_22120).
* 4,4'-Diaponeurosporene <=> 4,4'-Diapolycopene. 4,4'-Diaponeurosporene + FAD <=> 4,4'-Diapolycopene + FADH2 (R09746, EC 1.3.8.2). Catalysed by 4,4'-diapophytoene desaturase: crtI.
* 4,4'-Diapolycopene <=> 4,4'-Diapolycopenedial. 4,4'-Diapolycopene + 4 Reduced acceptor + 4 Oxygen <=> 4,4'-Diapolycopenedial + 4 Acceptor + 6 H2O (R09671, EC 1.14.99.44). Catalysed by diapolycopene oxygenase: crtI.
* 4,4'-Diapolycopenedial <=> 4,4'-Diapolycopene-4,4'-dioate. 4,4'-Diapolycopenedial + 2 H2O + 2 Acceptor <=> 4,4'-Diapolycopene-4,4'-dioate + 2 Reduced acceptor (R11914, EC 1.2.99.10). Catalysed by 4,4'-diapolycopenoate synthase / 4,4'-diaponeurosporenal dehydrogenase: HGI30_08165.
* AMP <=> ADP. ATP + AMP <=> 2 ADP (R00127, EC 2.7.4.3). Catalysed by adenylate kinase: HGI30_03155.
* IMP <=> 1-(5'-Phosphoribosyl)-5-formamido-4-imidazolecarboxamide. IMP + H2O <=> 1-(5'-Phosphoribosyl)-5-formamido-4-imidazolecarboxamide (R01127, EC 3.5.4.10). Catalysed by phosphoribosylaminoimidazolecarboxamide formyltransferase / IMP cyclohydrolase: purH (HGI30_19855).
* IMP <=> Xanthosine 5'-phosphate. IMP + NAD+ + H2O <=> Xanthosine 5'-phosphate + NADH + H+ (R01130, EC 1.1.1.205). Catalysed by IMP dehydrogenase: guaB (HGI30_00575).
* Xanthosine 5'-phosphate <=> Xanthine. Xanthosine 5'-phosphate + Diphosphate <=> Xanthine + 5-Phospho-alpha-D-ribose 1-diphosphate (R02142, EC 2.4.2.22, 2.4.2.8). Catalysed by hypoxanthine phosphoribosyltransferase: hpt (HGI30_00430); xanthine phosphoribosyltransferase: HGI30_08715, HGI30_22390.
* Xanthosine 5'-phosphate <=> Xanthosine. Xanthosine 5'-phosphate + H2O <=> Xanthosine + Orthophosphate (R02719, EC 3.1.3.5). Catalysed by 2',3'-cyclic-nucleotide 2'-phosphodiesterase / 3'-nucleotidase / 5'-nucleotidase: HGI30_07370.
* Xanthosine <=> Xanthine. Xanthosine + Orthophosphate <=> Xanthine + alpha-D-Ribose 1-phosphate (R02297, EC 2.4.2.1). Catalysed by purine-nucleoside phosphorylase: HGI30_09785; purine-nucleoside phosphorylase: deoD (HGI30_11645); purine/pyrimidine-nucleoside phosphorylase: HGI30_06745.
* L-Asparagine <=> L-Aspartate. L-Asparagine + H2O <=> L-Aspartate + Ammonia (R00485, EC 3.5.1.1). Catalysed by L-asparaginase: HGI30_19950, HGI30_19955.
* Sulfate <=> Adenylyl sulfate. ATP + Sulfate <=> Diphosphate + Adenylyl sulfate (R00529, EC 2.7.7.4). Catalysed by sulfate adenylyltransferase: sat (HGI30_03225).
* L-Asparagine <=> L-Aspartate. ATP + L-Aspartate + L-Glutamine + H2O <=> AMP + Diphosphate + L-Asparagine + L-Glutamate (R00578, EC 6.3.5.4). Catalysed by asparagine synthase (glutamine-hydrolysing): asnB (HGI30_12755), asnB (HGI30_16290).
* (S)-Lactate <=> Pyruvate. (S)-Lactate + NAD+ <=> Pyruvate + NADH + H+ (R00703, EC 1.1.1.27). Catalysed by L-lactate dehydrogenase: HGI30_21785.
* Ethanol <=> Acetaldehyde. Ethanol + NADP+ <=> Acetaldehyde + NADPH + H+ (R00746, EC 1.1.1.2). Catalysed by alcohol dehydrogenase (NADP+): HGI30_14880.
* Ethanol <=> Acetaldehyde. Ethanol + NAD+ <=> Acetaldehyde + NADH + H+ (R00754, EC 1.1.1.1). Catalysed by acetaldehyde dehydrogenase / alcohol dehydrogenase: adhE (HGI30_04855).
* 5-Phosphoribosylamine <=> 5-Phospho-alpha-D-ribose 1-diphosphate. 5-Phosphoribosylamine + Diphosphate + L-Glutamate <=> L-Glutamine + 5-Phospho-alpha-D-ribose 1-diphosphate + H2O (R01072, EC 2.4.2.14). Catalysed by amidophosphoribosyltransferase: HGI30_19870.
* L-Leucine <=> 4-Methyl-2-oxopentanoate. L-Leucine + H2O + NAD+ <=> 4-Methyl-2-oxopentanoate + Ammonia + NADH + H+ (R01088, EC 1.4.1.9). Catalysed by leucine dehydrogenase: HGI30_22035.
* L-Leucine <=> 4-Methyl-2-oxopentanoate. L-Leucine + 2-Oxoglutarate <=> 4-Methyl-2-oxopentanoate + L-Glutamate (R01090, EC 2.6.1.42). Catalysed by branched-chain amino acid aminotransferase: HGI30_02105.
* Butanoyl-CoA <=> Crotonoyl-CoA. Butanoyl-CoA + NAD+ <=> Crotonoyl-CoA + NADH + H+ (R01171, EC 1.3.1.44). Catalysed by enoyl-[acyl-carrier protein] reductase / trans-2-enoyl-CoA reductase (NAD+): HGI30_08200.
* alpha-D-Glucose <=> beta-D-Glucose (R01602, EC 5.1.3.3). Catalysed by aldose 1-epimerase: HGI30_14860, HGI30_19045.
* beta-D-Glucose <=> beta-D-Glucose 6-phosphate. ATP + beta-D-Glucose <=> ADP + beta-D-Glucose 6-phosphate (R01600, EC 2.7.1.2). Catalysed by glucokinase: HGI30_01425, HGI30_03940, HGI30_19575.
* Apo-[acyl-carrier protein] <=> Acyl-carrier protein. CoA + Apo-[acyl-carrier protein] <=> Adenosine 3',5'-bisphosphate + Acyl-carrier protein (R01625, EC 2.7.8.7). Catalysed by holo-[acyl-carrier protein] synthase: acpS (HGI30_05210).
* alpha-D-Glucose <=> alpha-D-Glucose 6-phosphate. ATP + alpha-D-Glucose <=> ADP + alpha-D-Glucose 6-phosphate (R01786, EC 2.7.1.2). Catalysed by glucokinase: HGI30_01425, HGI30_03940, HGI30_19575.
* N-Acetylornithine <=> N-Acetyl-L-glutamate 5-semialdehyde. N-Acetylornithine + 2-Oxoglutarate <=> N-Acetyl-L-glutamate 5-semialdehyde + L-Glutamate (R02283, EC 2.6.1.11). Catalysed by acetylornithine/N-succinyldiaminopimelate aminotransferase: HGI30_21000.
* Prunasin <=> Mandelonitrile. Prunasin + H2O <=> Mandelonitrile + D-Glucose (R02558, EC 3.2.1.21). Catalysed by beta-glucosidase: HGI30_21605.
* Prunasin <=> Amygdalin. Prunasin + D-Glucose <=> Amygdalin + H2O (R02985, EC 3.2.1.21). Catalysed by beta-glucosidase: HGI30_21605.
* Links (S)-2-Methylbutanoyl-CoA and CoA. (S)-2-Methylbutanoyl-CoA + Enzyme N6-(dihydrolipoyl)lysine <=> CoA + [Dihydrolipoyllysine-residue (2-methylpropanoyl)transferase] S-(2-methylbutanoyl)dihydrolipoyllysine (R03174, EC 2.3.1.168). Catalysed by 2-oxoisovalerate dehydrogenase E2 component (dihydrolipoyl transacylase): HGI30_09735.
* 5-Phosphoribosylamine <=> 5'-Phosphoribosylglycinamide. ATP + 5-Phosphoribosylamine + Glycine <=> ADP + Orthophosphate + 5'-Phosphoribosylglycinamide (R04144, EC 6.3.4.13). Catalysed by phosphoribosylamine---glycine ligase: purD (HGI30_19850).
* 5'-Phosphoribosylglycinamide <=> 5'-Phosphoribosyl-N-formylglycinamide. 10-Formyltetrahydrofolate + 5'-Phosphoribosylglycinamide <=> Tetrahydrofolate + 5'-Phosphoribosyl-N-formylglycinamide (R04325, EC 2.1.2.2). Catalysed by phosphoribosylglycinamide formyltransferase 1: HGI30_19860.
* 5'-Phosphoribosyl-N-formylglycinamide <=> 2-(Formamido)-N1-(5'-phosphoribosyl)acetamidine. ATP + 5'-Phosphoribosyl-N-formylglycinamide + L-Glutamine + H2O <=> ADP + Orthophosphate + 2-(Formamido)-N1-(5'-phosphoribosyl)acetamidine + L-Glutamate (R04463, EC 6.3.5.3). Catalysed by phosphoribosylformylglycinamidine synthase subunit PurS: purS (HGI30_19885); phosphoribosylformylglycinamidine synthase subunit PurQ / glutaminase: purQ; phosphoribosylformylglycinamidine synthase subunit PurL: purL (HGI30_19875).
* 2-(Formamido)-N1-(5'-phosphoribosyl)acetamidine <=> Aminoimidazole ribotide. ATP + 2-(Formamido)-N1-(5'-phosphoribosyl)acetamidine <=> ADP + Orthophosphate + Aminoimidazole ribotide (R04208, EC 6.3.3.1). Catalysed by phosphoribosylformylglycinamidine cyclo-ligase: HGI30_19865.
* Aminoimidazole ribotide <=> 5-Carboxyamino-1-(5-phospho-D-ribosyl)imidazole. ATP + Aminoimidazole ribotide + HCO3- <=> ADP + Orthophosphate + 5-Carboxyamino-1-(5-phospho-D-ribosyl)imidazole (R07404, EC 6.3.4.18). Catalysed by 5-(carboxyamino)imidazole ribonucleotide synthase: purK (HGI30_19900).
* 5-Carboxyamino-1-(5-phospho-D-ribosyl)imidazole <=> 1-(5-Phospho-D-ribosyl)-5-amino-4-imidazolecarboxylate (R07405, EC 5.4.99.18). Catalysed by 5-(carboxyamino)imidazole ribonucleotide mutase: purE (HGI30_19905).
* 1-(5-Phospho-D-ribosyl)-5-amino-4-imidazolecarboxylate <=> 1-(5'-Phosphoribosyl)-5-amino-4-(N-succinocarboxamide)-imidazole. ATP + 1-(5-Phospho-D-ribosyl)-5-amino-4-imidazolecarboxylate + L-Aspartate <=> ADP + Orthophosphate + 1-(5'-Phosphoribosyl)-5-amino-4-(N-succinocarboxamide)-imidazole (R04591, EC 6.3.2.6). Catalysed by phosphoribosylaminoimidazole-succinocarboxamide synthase: HGI30_19890.
* 1-(5'-Phosphoribosyl)-5-amino-4-(N-succinocarboxamide)-imidazole <=> 1-(5'-Phosphoribosyl)-5-amino-4-imidazolecarboxamide. 1-(5'-Phosphoribosyl)-5-amino-4-(N-succinocarboxamide)-imidazole <=> Fumarate + 1-(5'-Phosphoribosyl)-5-amino-4-imidazolecarboxamide (R04559, EC 4.3.2.2). Catalysed by adenylosuccinate lyase: purB (HGI30_19895).
* 1-(5'-Phosphoribosyl)-5-amino-4-imidazolecarboxamide <=> 1-(5'-Phosphoribosyl)-5-formamido-4-imidazolecarboxamide. 10-Formyltetrahydrofolate + 1-(5'-Phosphoribosyl)-5-amino-4-imidazolecarboxamide <=> Tetrahydrofolate + 1-(5'-Phosphoribosyl)-5-formamido-4-imidazolecarboxamide (R04560, EC 2.1.2.3). Catalysed by phosphoribosylaminoimidazolecarboxamide formyltransferase / IMP cyclohydrolase: purH.
* 5'-Phosphoribosylglycinamide <=> 5'-Phosphoribosyl-N-formylglycinamide. Formate + ATP + 5'-Phosphoribosylglycinamide <=> ADP + Orthophosphate + 5'-Phosphoribosyl-N-formylglycinamide (R06974, EC 6.3.1.21). Catalysed by phosphoribosylglycinamide formyltransferase 2: purT (HGI30_10560).
* 2-Octaprenyl-6-methoxy-1,4-benzoquinone <=> 2-Octaprenyl-3-methyl-6-methoxy-1,4-benzoquinone. 2-Octaprenyl-6-methoxy-1,4-benzoquinone + S-Adenosyl-L-methionine <=> 2-Octaprenyl-3-methyl-6-methoxy-1,4-benzoquinone + S-Adenosyl-L-homocysteine (R04990). Catalysed by demethylmenaquinone methyltransferase / 2-methoxy-6-polyprenyl-1,4-benzoquinol methylase: HGI30_10105.
* UDP-glucose <=> D-Glucose 1-phosphate. UTP + D-Glucose 1-phosphate <=> Diphosphate + UDP-glucose (R00289, EC 2.7.7.9). Catalysed by UTP--glucose-1-phosphate uridylyltransferase: galU (HGI30_05810), galU (HGI30_18375), galU (HGI30_20480).
* D-Fructose <=> D-Fructose 6-phosphate. ATP + D-Fructose <=> ADP + D-Fructose 6-phosphate (R00760, EC 2.7.1.4). Catalysed by fructokinase: HGI30_04765.
* Sucrose <=> D-Fructose. Sucrose + H2O <=> D-Fructose + D-Glucose (R00801, EC 3.2.1.20). Catalysed by alpha-glucosidase: HGI30_06585.
* (S)-3-Methyl-2-oxopentanoic acid + Enzyme N6-(lipoyl)lysine <=> [Dihydrolipoyllysine-residue (2-methylpropanoyl)transferase] S-(2-methylbutanoyl)dihydrolipoyllysine + CO2 (R04225, EC 1.2.4.4). Catalysed by 2-oxoisovalerate dehydrogenase E1 component subunit alpha: HGI30_09725; 2-oxoisovalerate dehydrogenase E1 component subunit beta: HGI30_09730.
* Prephytoene diphosphate <=> all-trans-Phytoene + Diphosphate (R07270, EC 2.5.1.32). Catalysed by 15-cis-phytoene synthase: HGI30_22140.
* Enzyme N6-(dihydrolipoyl)lysine + NAD+ <=> Enzyme N6-(lipoyl)lysine + NADH + H+ (R07618, EC 1.8.1.4). Catalysed by dihydrolipoyl dehydrogenase: lpdA.

Other genes on the map
* HGI30_11900: nitric oxide synthase oxygenase [K00491; EC 1.14.14.47]
* HGI30_20715: pyruvate, phosphate dikinase [K01006; EC 2.7.9.1]
* plsX (HGI30_12595): phosphate acyltransferase PlsX [K03621; EC 2.3.1.274]
* HGI30_15370: acyl carrier protein [K24111]
* HGI30_17885: acyl carrier protein [K24111]

Modules complete in this genome
* Lysine biosynthesis, DAP aminotransferase pathway, aspartate => lysine (M00527)
* Valine/isoleucine biosynthesis, pyruvate => valine / 2-oxobutanoate => isoleucine (M00019)
* Cysteine biosynthesis, serine => cysteine (M00021)
* Shikimate pathway, phosphoenolpyruvate + erythrose-4P => chorismate (M00022)
* Riboflavin biosynthesis, plants and bacteria, GTP => riboflavin/FMN/FAD (M00125)
* C10-C20 isoprenoid biosynthesis, bacteria (M00364)
* Histidine biosynthesis, PRPP => histidine (M00026)
* Glyoxylate cycle (M00012)
* Pantothenate biosynthesis, valine/L-aspartate => pantothenate (M00119)
* Threonine biosynthesis, aspartate => homoserine => threonine (M00018)
* C5 isoprenoid biosynthesis, non-mevalonate pathway (M00096)
* Lycopene biosynthesis, geranylgeranyl-PP => lycopene (M00097)
* Leucine biosynthesis, 2-oxoisovalerate => 2-oxoisocaproate (M00432)
* dTDP-L-Rha biosynthesis, Glc-1P => dTDP-L-Rha (M00793)
* Petrobactin biosynthesis, spermidine => petrobactin (M01060)

Related pathways
* Glycolysis / Gluconeogenesis; Citrate cycle (TCA cycle); Pentose phosphate pathway; Ascorbate and aldarate metabolism; Mycolic acid biosynthesis; Ubiquinone and other terpenoid-quinone biosynthesis; Arginine biosynthesis; Purine metabolism; Alanine, aspartate and glutamate metabolism; Glycine, serine and threonine metabolism; Monobactam biosynthesis; Cysteine and methionine metabolism; Valine, leucine and isoleucine degradation; Valine, leucine and isoleucine biosynthesis; Lysine biosynthesis; Penicillin and cephalosporin biosynthesis; Carbapenem biosynthesis; Histidine metabolism; Tryptophan metabolism; Phenylalanine, tyrosine and tryptophan biosynthesis; Novobiocin biosynthesis; Cyanoamino acid metabolism; Starch and sucrose metabolism; Streptomycin biosynthesis; Polyketide sugar unit biosynthesis; Neomycin, kanamycin and gentamicin biosynthesis; Acarbose and validamycin biosynthesis; Glycerolipid metabolism; Glycerophospholipid metabolism; alpha-Linolenic acid metabolism; Glyoxylate and dicarboxylate metabolism; Butanoate metabolism; Riboflavin metabolism; Pantothenate and CoA biosynthesis; Porphyrin metabolism; Terpenoid backbone biosynthesis; Carotenoid biosynthesis; Biosynthesis of various siderophores; Biosynthesis of various antibiotics; Biosynthesis of various plant secondary metabolites; Biosynthesis of enediyne antibiotics
